1660.0 (lanl/friendlyNets): Sulfur metabolism
Organism: Schaalia odontolytica
3 reactions and 1 gene.
The model file names no subsystems; reactions are grouped by the subsystem or pathway that their identifiers have in BiGG, VMH, KEGG or MetaCyc, so a group may be only a fragment of its pathway.

1. adenosine 3',5'-bisphosphate,sulfite:oxidized-thioredoxin oxidoreductase (3'-phosphoadenosine-5'-phosphosulfate -forming), EC 1.8.4.8
   3-phosphoadenylylsulfate + trdrd -> Adenosine 3-5-bisphosphate + H+ + Sulfite + trdox  (cytosol)
   Genes: WP_060565911.1

2. hydrogen-sulfide:flavocytochrome c oxidoreductase, EC 1.8.2.3
   2 Cytochrome c3+ + H2S -> S + H+ + 2 Cytochrome c2+  (cytosol)

3. rxn40040_c0
   5 H2O + 8 Cytochrome c3+ + H2S2O3 -> 2 Sulfate + 11 H+ + 8 Cytochrome c2+  (cytosol)